AGORA2 Fusobacterium nucleatum subsp polymorphum F0401: Nucleotide sugar metabolism
Organism: Fusobacterium nucleatum subsp polymorphum F0401
4 reactions and 7 genes.

1. GTP:alpha-D-glucose-1-phosphate guanylyltransferase
   D-Glucose 1-phosphate + GTP + H+ → GDP-glucose + Diphosphate  (cytosol)
   Genes: WP_008701006.1 or HMPREF9369_RS08715

2. UTP:alpha-D-xylose-1-phosphate uridylyltransferase
   alpha-D-Xylose 1-phosphate + UTP ⇌ Diphosphate + UDP-alpha-D-xylose(2-)  (cytosol)
   Genes: WP_008700137.1

3. Glucose-1-Phosphate Thymidylyltransferase, EC 2.7.7.24
   dTTP + D-Glucose 1-phosphate + H+ → dTDP-glucose(2-) + Diphosphate  (cytosol)
   MetaNetX MNXR69063

4. DTDPglucose 4, 6-Dehydratase, EC 4.2.1.46
   dTDP-glucose(2-) → dTDP-4-dehydro-6-deoxy-alpha-D-glucose(2-) + H2O  (cytosol)
   Genes: WP_008700069.1 or HMPREF9369_RS04995 or HMPREF9369_RS03040 or WP_008702271.1
   MetaNetX MNXR5009